# Cardiolipin Biosynthesis CL(i-14:0/i-14:0/a-13:0/i-18:0) (SMP0062322, PW063274)

Organism: Homo sapiens
Category: Disease

## Summary
Cardiolipin (CL) is an important component of the inner mitochondrial membrane where it constitutes about 20% of the total lipid composition. It is essential for the optimal function of numerous enzymes that are involved in mitochondrial energy metabolism. (Wikipedia) Cardiolipin biosynthesis occurs mainly in the mitochondria, but there also exists an alternative synthesis route for CDP-diacylglycerol that takes place in the endoplasmic reticulum. This second route may supplement this pathway. All membrane-localized enzymes are coloured dark green in the image. First, dihydroxyacetone phosphate (or glycerone phosphate) from glycolysis is used by the cytosolic enzyme glycerol-3-phosphate dehydrogenase [NAD(+)] to synthesize sn-glycerol 3-phosphate. Second, the mitochondrial outer membrane enzyme glycerol-3-phosphate acyltransferase esterifies an acyl-group to the sn-1 position of sn-glycerol 3-phosphate to form 1-acyl-sn-glycerol 3-phosphate (lysophosphatidic acid or LPA). Third, the enzyme 1-acyl-sn-glycerol-3-phosphate acyltransferase converts LPA into phosphatidic acid (PA or 1,2-diacyl-sn-glycerol 3-phosphate) by esterifying an acyl-group to the sn-2 position of the glycerol backbone. PA is then transferred to the inner mitochondrial membrane to continue cardiolipin synthesis. Fourth, magnesium-dependent phosphatidate cytidylyltransferase catalyzes the conversion of PA into CDP-diacylglycerol. Fifth, CDP-diacylglycerol--glycerol-3-phosphate 3-phosphatidyltransferase synthesizes phosphatidylglycerophosphate (PGP). Sixth, phosphatidylglycerophosphatase and protein-tyrosine phosphatase dephosphorylates PGP to form phosphatidylglycerol (PG). Last, cardiolipin synthase catalyzes the synthesis of cardiolipin by transferring a phosphatidyl group from a second CDP-diacylglycerol to PG. It requires a divalent metal cation cofactor. Newly synthesized cardiolipins undergo remodeling, a process carried out by the enzyme tafazzin. A mutated tafazzin gene disrupts this post-synthetic remodeling and causes Barth syndrome (BTHS), an X-linked human disease (PMID: 16973164). BTHS patients seem to lack acyl specificity and consequently, many potential cardiolipin species can exist (PMID: 16226238).

## Proteins
Phosphatidate cytidylyltransferase 2 (CDS2, O95674); Cardiolipin synthase (CRLS1, Q9UJA2); CDP-diacylglycerol--glycerol-3-phosphate 3-phosphatidyltransferase, mitochondrial (PGS1, Q32NB8); Glycerol-3-phosphate acyltransferase 1, mitochondrial (GPAM, Q9HCL2); Glycerol-3-phosphate dehydrogenase [NAD(+)], cytoplasmic (GPD1, P21695); Phosphatidylglycerophosphatase and protein-tyrosine phosphatase 1 (PTPMT1, Q8WUK0); 1-acyl-sn-glycerol-3-phosphate acyltransferase epsilon (AGPAT5, Q9NUQ2)

## Metabolites
CDP-DG(a-13:0/i-18:0); CDP-DG(i-14:0/i-14:0); CL(i-14:0/i-14:0/a-13:0/i-18:0); Coenzyme A; Cytidine monophosphate; Cytidine triphosphate; Dihydroxyacetone phosphate; Glycerol 3-phosphate; Hydrogen Ion; Isotetradecanoyl-CoA; LPA(i-14:0/0:0); NAD; NADH; PA(i-14:0/i-14:0); PG(i-14:0/i-14:0); PGP(i-14:0/i-14:0); Phosphate; Pyrophosphate; Water

## Reactions and transport
1. NADH + Dihydroxyacetone phosphate + Hydrogen Ion => NAD + Glycerol 3-phosphate; catalysed by Glycerol-3-phosphate dehydrogenase [NAD(+)], cytoplasmic (GPD1)
2. Isotetradecanoyl-CoA + Glycerol 3-phosphate => Coenzyme A + LPA(i-14:0/0:0); catalysed by Glycerol-3-phosphate acyltransferase 1, mitochondrial (GPAM)
3. LPA(i-14:0/0:0) + Isotetradecanoyl-CoA => Coenzyme A + PA(i-14:0/i-14:0); catalysed by 1-acyl-sn-glycerol-3-phosphate acyltransferase epsilon (AGPAT5)
4. PA(i-14:0/i-14:0) + Cytidine triphosphate => CDP-DG(i-14:0/i-14:0) + Pyrophosphate; catalysed by Phosphatidate cytidylyltransferase 2 (CDS2); EC 2.7.7.41
5. CDP-DG(i-14:0/i-14:0) + Glycerol 3-phosphate => Cytidine monophosphate + PGP(i-14:0/i-14:0); catalysed by CDP-diacylglycerol--glycerol-3-phosphate 3-phosphatidyltransferase, mitochondrial (PGS1); EC 2.7.8.5
6. PGP(i-14:0/i-14:0) + Water => PG(i-14:0/i-14:0) + Phosphate; catalysed by Phosphatidylglycerophosphatase and protein-tyrosine phosphatase 1 (PTPMT1)
7. CDP-DG(a-13:0/i-18:0) + PG(i-14:0/i-14:0) => Cytidine monophosphate + CL(i-14:0/i-14:0/a-13:0/i-18:0); catalysed by Cardiolipin synthase (CRLS1)

## Linked pathways
Glycolysis via Dihydroxyacetone phosphate

## References
PMID 16678169, PMID 21173190, PMID 22409430, PMID 18238778, PMID 16460752, PMID 24549054, PMID 7772607, PMID 14702039, PMID 17974005